# Metabolic pathways - Triticum urartu (red wild einkorn wheat) (part 13 of 14)
KEGG pathway tua01100
Organism: Triticum urartu (red wild einkorn wheat) (Eukaryotes > Plants > Monocots > Grass family)
Genes are placed on KEGG's reference pathway by orthology. The organism may not use every step.

Further reactions
ITP <=> IDP. ITP + H2O <=> IDP + Orthophosphate (R00719, EC 3.6.1.5). Catalysed by apyrase: 125513180, 125530403; apyrase: 125506520, 125506521, 125511510, 125525001, 125528082, 125532056, 125535039, 125535614, 125551531.
IDP <=> IMP. IDP + H2O <=> IMP + Orthophosphate (R00961, EC 3.6.1.5). Catalysed by apyrase: 125513180, 125530403; apyrase: 125506520, 125506521, 125511510, 125525001, 125528082, 125532056, 125535039, 125535614, 125551531.
ITP <=> IMP. ITP + H2O <=> IMP + Diphosphate (R00720, EC 3.6.1.66). Catalysed by XTP/dITP diphosphohydrolase: 125508294.
ITP <=> IDP. ATP + IDP <=> ADP + ITP (R00722, EC 2.7.4.6). Catalysed by nucleoside-diphosphate kinase: 125508173, 125513730, 125550917.
Ethanol <=> Acetaldehyde. Ethanol + NADP+ <=> Acetaldehyde + NADPH + H+ (R00746, EC 1.1.1.2). Catalysed by alcohol dehydrogenase (NADP+): 125520447, 125520464, 125520474, 125520482, 125520491, 125520499, 125520507, 125520742, 125520743, 125521432, 125526964, 125528874, 125529254, 125542853, 125545277, 125545279, 125545979.
Ethanol <=> Acetaldehyde. Ethanol + NAD+ <=> Acetaldehyde + NADH + H+ (R00754, EC 1.1.1.1). Catalysed by alcohol dehydrogenase: 125513669, 125544884; S-(hydroxymethyl)glutathione dehydrogenase / alcohol dehydrogenase: 125515382, 125515405, HOT5, 125541243, 125541244; alcohol dehydrogenase class-P: 125513669, 125544884, 125509129, 125527269, 125531215, 125538035, 125550871, 125550872, 125550873.
2-(alpha-Hydroxyethyl)thiamine diphosphate <=> Acetaldehyde. Acetaldehyde + Thiamin diphosphate <=> 2-(alpha-Hydroxyethyl)thiamine diphosphate (R00755, EC 4.1.1.1). Catalysed by pyruvate decarboxylase: 125540910, 125542877, 125546664, 125547968, 125552069.
Sucrose 6'-phosphate <=> UDP-glucose. UDP-glucose + D-Fructose 6-phosphate <=> UDP + Sucrose 6'-phosphate (R00766, EC 2.4.1.14). Catalysed by sucrose-phosphate synthase: LOC125516743 (125516743), LOC125523678 (125523678), LOC125542318 (125542318), SPS3F (125545737), LOC125550787 (125550787).
D-Sorbitol <=> D-Fructose. D-Sorbitol + NAD+ <=> D-Fructose + NADH + H+ (R00875, EC 1.1.1.14). Catalysed by L-iditol 2-dehydrogenase: 125518826, 125531163.
Dolichyl phosphate D-mannose <=> GDP-mannose + Dolichyl phosphate. GDP-mannose + Dolichyl phosphate <=> GDP + Dolichyl phosphate D-mannose (R01009, EC 2.4.1.83). Catalysed by dolichol-phosphate mannosyltransferase: 125510096, 125511238; dolichol phosphate-mannose biosynthesis regulatory protein: DPMS2; dolichol-phosphate mannosyltransferase subunit 3: 125542861.
D-Ribose <=> D-Ribose 5-phosphate. ATP + D-Ribose <=> ADP + D-Ribose 5-phosphate (R01051, EC 2.7.1.15). Catalysed by ribokinase: 125544321, 125544325, 125544412.
ADP-ribose <=> D-Ribose 5-phosphate. ADP-ribose + H2O <=> AMP + D-Ribose 5-phosphate (R01054, EC 3.6.1.13, 3.6.1.53). Catalysed by manganese-dependent ADP-ribose/CDP-alcohol diphosphatase: 125510473, 125510475, 125521051, 125527443, 125527445, 125556628, 125556630; ADP-ribose/FAD diphosphatase: 125510369.
L-Asparagine <=> 3-Cyano-L-alanine. L-Asparagine <=> 3-Cyano-L-alanine + H2O (R01267, EC 3.5.5.4, 4.2.1.65). Catalysed by beta-cyano-L-alanine hydratase/nitrilase: 125513654, 125513655, 125514961, 125530114.
Nicotinamide-beta-riboside <=> Nicotinamide. Nicotinamide-beta-riboside + H2O <=> Nicotinamide + D-Ribose (R01273, EC 3.2.2.3). Catalysed by uridine nucleosidase: 125526947, URH1, URH2, 125542781, 125545394.
2-Oxosuccinamate <=> Oxaloacetate. 2-Oxosuccinamate + H2O <=> Oxaloacetate + Ammonia (R00348, EC 3.5.1.3). Catalysed by omega-amidase: 125521496.
Acyl-[acyl-carrier protein] <=> trans-2,3-Dehydroacyl-[acyl-carrier protein]. Acyl-[acyl-carrier protein] + NADP+ <=> trans-2,3-Dehydroacyl-[acyl-carrier protein] + NADPH + H+ (R01404, EC 1.3.1.10, 1.3.1.-). Catalysed by enoyl-[acyl-carrier protein] reductase I: 125509018, 125509025, 125521786; mitochondrial enoyl-[acyl-carrier protein] reductase / trans-2-enoyl-CoA reductase: 125508786, 125508791.
1,4-beta-D-Xylan <=> D-Xylose. D-Xylose + 1,4-beta-D-Xylan <=> 1,4-beta-D-Xylan + H2O (R01433, EC 3.2.1.37). Catalysed by xylan 1,4-beta-xylosidase: 125513937, 125513938, 125540128.
D-Xylose <=> D-Xylulose (R01432, EC 5.3.1.5). Catalysed by xylose isomerase: 125531129, 125535751.
alpha-D-Xylose 1-phosphate <=> UDP-D-xylose. UTP + alpha-D-Xylose 1-phosphate <=> Diphosphate + UDP-D-xylose (R01471, EC 2.7.7.64). Catalysed by UDP-sugar pyrophosphorylase: USP.
Deoxycytidine <=> dCMP. dCMP + H2O <=> Deoxycytidine + Orthophosphate (R01664, EC 3.1.3.5, 3.1.3.89). Catalysed by 5'/3'-nucleotidase: 125515883, 125530665, 125544411; 5'-deoxynucleotidase: 125517145, 125517155, 125544226.
Butanoic acid <=> Butanoyl-CoA. ATP + Butanoic acid + CoA <=> AMP + Diphosphate + Butanoyl-CoA (R01176, EC 6.2.1.2). Catalysed by acetate/butyrate---CoA ligase: 125551919, 125551920.
Pyridoxal <=> Pyridoxine. Pyridoxine + NADP+ <=> Pyridoxal + NADPH + H+ (R01708, EC 1.1.1.65). Catalysed by pyridoxine 4-dehydrogenase: PLR1 (125509958).
Pyridoxal <=> Pyridoxamine. Pyridoxamine + H2O + Oxygen <=> Pyridoxal + Ammonia + Hydrogen peroxide (R01710, EC 1.4.3.5). Catalysed by pyridoxamine 5'-phosphate oxidase: 125506465, 125511486.
Pyridoxal <=> Pyridoxine. Pyridoxine + Oxygen <=> Pyridoxal + Hydrogen peroxide (R01711, EC 1.4.3.5). Catalysed by pyridoxamine 5'-phosphate oxidase: 125506465, 125511486.
(R)-S-Lactoylglutathione <=> (R)-Lactate. (R)-S-Lactoylglutathione + H2O <=> Glutathione + (R)-Lactate (R01736, EC 3.1.2.6). Catalysed by hydroxyacylglutathione hydrolase: 125510024, GLY2 (125551764).
ADP-ribose <=> alpha-D-Ribose 1-phosphate. ADP-ribose + H2O <=> alpha-D-Ribose 1-phosphate + AMP (R01885, EC 3.6.1.21). Catalysed by ADP-sugar diphosphatase: NUDX14.
D-Glucosamine <=> D-Glucosamine 6-phosphate. ATP + D-Glucosamine <=> ADP + D-Glucosamine 6-phosphate (R01961, EC 2.7.1.1). Catalysed by hexokinase: 125526483, HXK3, 125534808, 125542912, 125544639, 125544728, 125544733, 125546071, 125551654.
O-Acetyl-L-homoserine <=> L-Homocysteine. O-Acetyl-L-homoserine + Thiosulfate + Thioredoxin + H+ <=> L-Homocysteine + Sulfite + Thioredoxin disulfide + Acetate (R02026). Catalysed by cystathionine gamma-synthase: 125530992, 125534839, MTO1.
Imidazole-4-acetaldehyde <=> Imidazole-4-acetate. Imidazole-4-acetaldehyde + NAD+ + H2O <=> Imidazole-4-acetate + NADH + H+ (R04065, EC 1.2.1.3). Catalysed by aldehyde dehydrogenase (NAD+): 125508521, 125513904, 125513907, 125514471, 125525423, ALDH22A1, 125539218, 125550836, 125550837; aldehyde dehydrogenase family 7 member A1: ALDH7B4.
5alpha-Pregnane-3,20-dione <=> Progesterone. 5alpha-Pregnane-3,20-dione + NADP+ <=> Progesterone + NADPH + H+ (R02208, EC 1.3.1.22). Catalysed by 3-oxo-5-alpha-steroid 4-dehydrogenase 3 / polyprenol reductase: 125539309.
Arachidonate <=> Phosphatidylcholine. Phosphatidylcholine + H2O <=> 1-Acyl-sn-glycero-3-phosphocholine + Arachidonate (R01317, EC 3.1.1.4). Catalysed by secretory phospholipase A2: LOC147974568; TAG lipase / steryl ester hydrolase / phospholipase A2 / LPA acyltransferase: 125511091, 125527939, 125544852.
Nicotinamide-beta-riboside <=> Nicotinamide D-ribonucleotide. Nicotinamide D-ribonucleotide + H2O <=> Nicotinamide-beta-riboside + Orthophosphate (R02323, EC 3.1.3.5). Catalysed by 5'/3'-nucleotidase: 125515883, 125530665, 125544411.
Nicotinamide D-ribonucleotide <=> NAD+. NAD+ + H2O <=> AMP + Nicotinamide D-ribonucleotide (R00103, EC 3.6.1.22, 3.6.1.9). Catalysed by ectonucleotide pyrophosphatase/phosphodiesterase family member 1/3: LOC125528103; NAD+ diphosphatase: NUDX19.
Nicotinamide D-ribonucleotide <=> NAD+. ATP + Nicotinamide D-ribonucleotide <=> Diphosphate + NAD+ (R00137, EC 2.7.7.1, 2.7.7.18). Catalysed by nicotinamide mononucleotide adenylyltransferase: 125515376, 125515408, NMNAT.
Deoxycytidine <=> Deoxyuridine. Deoxycytidine + H2O <=> Deoxyuridine + Ammonia (R02485, EC 3.5.4.5). Catalysed by cytidine deaminase: CDA1.
Deoxyuridine <=> dUMP. dUMP + H2O <=> Deoxyuridine + Orthophosphate (R02102, EC 3.1.3.5, 3.1.3.89). Catalysed by 5'/3'-nucleotidase: 125515883, 125530665, 125544411; 5'-deoxynucleotidase: 125517145, 125517155, 125544226.
Cinnamaldehyde <=> Cinnamoyl-CoA. Cinnamaldehyde + CoA + NADP+ <=> Cinnamoyl-CoA + NADPH + H+ (R02506, EC 1.2.1.44). Catalysed by cinnamoyl-CoA reductase: 125508909, 125509449, 125512957, 125512959, 125512962, 125512964, 125512967, 125521916, 125529241, 125531004, 125553177.
Cinnamoyl-CoA <=> trans-Cinnamate. ATP + trans-Cinnamate + CoA <=> AMP + Diphosphate + Cinnamoyl-CoA (R02255, EC 6.2.1.12). Catalysed by 4-coumarate--CoA ligase: 4CL3, 125525016, 125528918, 125530354, 125533397, 125536026, ACOS5, 125545951, 125545954, 125552649, 125553526, 125553529.
(R)-S-Lactoylglutathione <=> Methylglyoxal. (R)-S-Lactoylglutathione <=> Glutathione + Methylglyoxal (R02530, EC 4.4.1.5). Catalysed by lactoylglutathione lyase: 125521205, 125521213, 125527849, 125529633, 125531212, 125535396, 125554164.
Prostaglandin F2alpha <=> Prostaglandin E2. Prostaglandin F2alpha + NADP+ <=> Prostaglandin E2 + NADPH + H+ (R02581, EC 1.1.1.184, 1.1.1.189). Catalysed by carbonyl reductase 1: 125513298, 125538932, 125538933, 125543501.
Prostaglandin E2 <=> Prostaglandin H2. Prostaglandin H2 <=> Prostaglandin E2 (R02265, EC 5.3.99.3). Catalysed by microsomal prostaglandin-E synthase 2: 125535339.
N-Trimethyl-2-aminoethylphosphonate <=> CMP-N-trimethyl-2-aminoethylphosphonate. CTP + N-Trimethyl-2-aminoethylphosphonate <=> Diphosphate + CMP-N-trimethyl-2-aminoethylphosphonate (R02590, EC 2.7.7.15). Catalysed by choline-phosphate cytidylyltransferase: 125511916, 125517297.
beta-D-Fructose 2,6-bisphosphate <=> beta-D-Fructose 6-phosphate. beta-D-Fructose 2,6-bisphosphate + H2O <=> beta-D-Fructose 6-phosphate + Orthophosphate (R02731, EC 3.1.3.46). Catalysed by 6-phosphofructo-2-kinase / fructose-2,6-biphosphatase 3: F2KP (125529912).
beta-D-Fructose 6-phosphate <=> alpha-D-Glucose 6-phosphate. alpha-D-Glucose 6-phosphate <=> beta-D-Fructose 6-phosphate (R02740, EC 5.3.1.9). Catalysed by glucose-6-phosphate isomerase: PGI1, 125544371.
2-Deoxy-D-ribose 5-phosphate <=> Deoxyribose. 2-Deoxy-D-ribose 5-phosphate + ADP <=> Deoxyribose + ATP (R02750, EC 2.7.1.15). Catalysed by ribokinase: 125544321, 125544325, 125544412.
3-Oxoacyl-[acyl-carrier protein] <=> (3R)-3-Hydroxyacyl-[acyl-carrier protein]. (3R)-3-Hydroxyacyl-[acyl-carrier protein] + NADP+ <=> 3-Oxoacyl-[acyl-carrier protein] + NADPH + H+ (R02767, EC 1.1.1.100). Catalysed by 3-oxoacyl-[acyl-carrier protein] reductase: 125506325, 125510602, 125522248, 125527528, 125528081, 125538117, 125547681, 125549325.
(3R)-3-Hydroxyacyl-[acyl-carrier protein] <=> trans-2,3-Dehydroacyl-[acyl-carrier protein]. (3R)-3-Hydroxyacyl-[acyl-carrier protein] <=> trans-2,3-Dehydroacyl-[acyl-carrier protein] + H2O (R10208, EC 4.2.1.59). Catalysed by 3-hydroxyacyl-[acyl-carrier-protein] dehydratase: 125539151.
UDPMurNAc(oyl-L-Ala-D-gamma-Glu-L-Lys-D-Ala-D-Ala) <=> MurAc(oyl-L-Ala-D-gamma-Glu-L-Lys-D-Ala-D-Ala)-diphospho-undecaprenol. UDPMurNAc(oyl-L-Ala-D-gamma-Glu-L-Lys-D-Ala-D-Ala) + di-trans,poly-cis-Undecaprenyl phosphate <=> UMP + MurAc(oyl-L-Ala-D-gamma-Glu-L-Lys-D-Ala-D-Ala)-diphospho-undecaprenol (R05629, EC 2.7.8.13). Catalysed by phospho-N-acetylmuramoyl-pentapeptide-transferase: TRANS11.
XTP <=> Xanthosine 5'-phosphate. XTP + H2O <=> Xanthosine 5'-phosphate + Diphosphate (R02720, EC 3.6.1.66). Catalysed by XTP/dITP diphosphohydrolase: 125508294.
Tropine <=> Tropinone. Tropine + NADP+ <=> Tropinone + NADPH + H+ (R02832, EC 1.1.1.206). Catalysed by tropinone reductase I: 125530023, 125530751, 125538054, 125538783, 125539933, 125545533, 125545534, 125545549, 125545550, 125545588, 125545589, 125549063, 125549065, 125549066, 125549152, 125551159, 125552157, 125554422, 125554960.
Pantetheine <=> Pantetheine 4'-phosphate. ATP + Pantetheine <=> ADP + Pantetheine 4'-phosphate (R02971, EC 2.7.1.33). Catalysed by type II pantothenate kinase: 125519805.
Leukotriene B4 <=> Leukotriene A4. Leukotriene A4 + H2O <=> Leukotriene B4 (R03057, EC 3.3.2.6). Catalysed by leukotriene-A4 hydrolase: LOC125511142 (125511142).
3-Mercaptolactate <=> Mercaptopyruvate. 3-Mercaptolactate + NAD+ <=> Mercaptopyruvate + NADH + H+ (R03104, EC 1.1.1.27). Catalysed by L-lactate dehydrogenase: 125515003, 125525267, 125525529, 125540852, 125552496.
Kaempferol <=> Dihydrokaempferol. Dihydrokaempferol + 2-Oxoglutarate + Oxygen <=> Kaempferol + Succinate + CO2 + H2O (R03126, EC 1.14.20.6). Catalysed by flavonol synthase: 125511422, FLS1, 125512649.
O-Acetyl-L-homoserine <=> L-Cystathionine. O-Acetyl-L-homoserine + L-Cysteine <=> L-Cystathionine + Acetate (R03217, EC 2.5.1.48). Catalysed by cystathionine gamma-synthase: 125530992, 125534839, MTO1.
4-Trimethylammoniobutanal <=> 4-Trimethylammoniobutanoate. 4-Trimethylammoniobutanal + NAD+ + H2O <=> 4-Trimethylammoniobutanoate + NADH + H+ (R03283, EC 1.2.1.3). Catalysed by aldehyde dehydrogenase (NAD+): 125508521, 125513904, 125513907, 125514471, 125525423, ALDH22A1, 125539218, 125550836, 125550837; aldehyde dehydrogenase family 7 member A1: ALDH7B4.
1D-myo-Inositol 3,4,5,6-tetrakisphosphate <=> 1D-myo-Inositol 1,3,4,5,6-pentakisphosphate. ATP + 1D-myo-Inositol 3,4,5,6-tetrakisphosphate <=> ADP + 1D-myo-Inositol 1,3,4,5,6-pentakisphosphate (R03479, EC 2.7.1.134). Catalysed by inositol-1,3,4-trisphosphate 5/6-kinase / inositol-tetrakisphosphate 1-kinase: LOC125523690, LOC125524495, LOC125550490, LOC125552439, ITPK1.
2-Hydroxyglutarate <=> 2-Oxoglutarate. 2-Hydroxyglutarate + FAD <=> 2-Oxoglutarate + FADH2 (R03534, EC 1.1.99.2). Catalysed by 2-hydroxyglutarate dehydrogenase: 125544092.
3'-AMP <=> Adenosine. 3'-AMP + H2O <=> Adenosine + Orthophosphate (R01562, EC 3.1.3.6). Catalysed by 5'/3'-nucleotidase: 125515883, 125530665, 125544411.
3'-UMP <=> Uridine. 3'-UMP + H2O <=> Uridine + Orthophosphate (R01877, EC 3.1.3.6). Catalysed by 5'/3'-nucleotidase: 125515883, 125530665, 125544411.
Cyanate <=> Carbamate. Cyanate + H+ + HCO3- <=> CO2 + Carbamate (R03546, EC 4.2.1.104). Catalysed by cyanate lyase: 125506229, 125552844.
Carbamate <=> Carbamoyl phosphate. ATP + Carbamate <=> ADP + Carbamoyl phosphate (R01395, EC 6.3.5.5). Catalysed by carbamoyl-phosphate synthase large subunit: CARB; carbamoyl-phosphate synthase small subunit: CARA, 125508780.
L-Selenocysteine <=> L-Alanine + Hydrogen selenide. L-Selenocysteine + Reduced acceptor <=> Hydrogen selenide + L-Alanine + Acceptor (R03599, EC 4.4.1.16). Catalysed by cysteine desulfurase / selenocysteine lyase: CPNIFS (125551100).
(9Z,11E)-(13S)-13-Hydroperoxyoctadeca-9,11-dienoic acid <=> Linoleate. Linoleate + Oxygen <=> (9Z,11E)-(13S)-13-Hydroperoxyoctadeca-9,11-dienoic acid (R03626, EC 1.13.11.12). Catalysed by lipoxygenase: 125506862, 125511466, 125513340, 125517581, 125520124, 125538417.
Linoleate <=> Phosphatidylcholine. Phosphatidylcholine + H2O <=> 1-Acyl-sn-glycero-3-phosphocholine + Linoleate (R07064, EC 3.1.1.4). Catalysed by secretory phospholipase A2: LOC147974568; TAG lipase / steryl ester hydrolase / phospholipase A2 / LPA acyltransferase: 125511091, 125527939, 125544852.
Glutaminyl-tRNA <=> L-Glutamine. ATP + L-Glutamine + tRNA(Gln) <=> AMP + Diphosphate + Glutaminyl-tRNA (R03652, EC 6.1.1.18). Catalysed by glutaminyl-tRNA synthetase: OVA9 (125542948).
Aminoacetone <=> Methylglyoxal. Aminoacetone + H2O + Oxygen <=> Methylglyoxal + Ammonia + Hydrogen peroxide (R02529, EC 1.4.3.21). Catalysed by primary-amine oxidase: LOC125515965, 125528524, LOC125535414, LOC125551354, LOC125552791.
Phylloquinone <=> Phylloquinol. Phylloquinone + NADH + H+ <=> Phylloquinol + NAD+ (R03816, EC 1.6.5.2). Catalysed by NAD(P)H dehydrogenase (quinone): 125510605, 125521978, 125524089, 125528758, 125529348, 125535820, 125541068, 125541582, 125541583, 125552127.
Tryparedoxin <=> Tryparedoxin disulfide. 2'-Deoxyribonucleoside diphosphate + Tryparedoxin disulfide + H2O <=> Ribonucleoside diphosphate + Tryparedoxin (R08363, EC 1.17.4.1). Catalysed by ribonucleoside-diphosphate reductase subunit M1: 125520406; ribonucleoside-diphosphate reductase subunit M2: TSO2.
Protein lysine <=> Protein N6-methyl-L-lysine. Protein lysine + S-Adenosyl-L-methionine <=> Protein N6-methyl-L-lysine + S-Adenosyl-L-homocysteine (R03875, EC 2.1.1.354, 2.1.1.355, 2.1.1.356, 2.1.1.357, 2.1.1.368, 2.1.1.369, 2.1.1.60). Catalysed by [histone H3]-lysine9 N-trimethyltransferase EHMT: 125509135, 125509165, 125516074, 125530707, 125531244, 125537226, SUVH4 (125545821), 125549117; [histone H3]-lysine4/36 N-trimethyltransferase SMYD: 125550344, SDG37 (125550347); [histone H3]-lysine27 N-trimethyltransferase EZH2: 125521330, 125551908, 125551964; [histone H3]-lysine36 N-dimethyltransferase SETMAR: SDG20 (125544927); calmodulin-lysine N-methyltransferase: 125527664; [histone H3]-lysine4 N-trimethyltransferase ATXR3: SDG2 (125528385); [histone H3]-lysine9 N-dimethyltransferase: 125522224, 125526867, 125545088, 125552739; [histone H3]-lysine27 N-methyltransferase: ATXR6 (125513734), 125546239, 125547326.
Protein N6-methyl-L-lysine <=> Protein N6,N6-dimethyl-L-lysine. S-Adenosyl-L-methionine + Protein N6-methyl-L-lysine <=> S-Adenosyl-L-homocysteine + Protein N6,N6-dimethyl-L-lysine (R04866, EC 2.1.1.354, 2.1.1.355, 2.1.1.356, 2.1.1.357, 2.1.1.368, 2.1.1.60). Catalysed by [histone H3]-lysine9 N-trimethyltransferase EHMT: 125509135, 125509165, 125516074, 125530707, 125531244, 125537226, SUVH4, 125549117; [histone H3]-lysine4/36 N-trimethyltransferase SMYD: 125550344, SDG37; [histone H3]-lysine27 N-trimethyltransferase EZH2: 125521330, 125551908, 125551964; [histone H3]-lysine36 N-dimethyltransferase SETMAR: SDG20; calmodulin-lysine N-methyltransferase: 125527664; [histone H3]-lysine4 N-trimethyltransferase ATXR3: SDG2; [histone H3]-lysine9 N-dimethyltransferase: 125522224, 125526867, 125545088, 125552739.
Protein N6,N6-dimethyl-L-lysine <=> Protein N6,N6,N6-trimethyl-L-lysine. S-Adenosyl-L-methionine + Protein N6,N6-dimethyl-L-lysine <=> S-Adenosyl-L-homocysteine + Protein N6,N6,N6-trimethyl-L-lysine (R04867, EC 2.1.1.354, 2.1.1.355, 2.1.1.356, 2.1.1.60). Catalysed by [histone H3]-lysine9 N-trimethyltransferase EHMT: 125509135, 125509165, 125516074, 125530707, 125531244, 125537226, SUVH4, 125549117; [histone H3]-lysine4/36 N-trimethyltransferase SMYD: 125550344, SDG37; [histone H3]-lysine27 N-trimethyltransferase EZH2: 125521330, 125551908, 125551964; calmodulin-lysine N-methyltransferase: 125527664; [histone H3]-lysine4 N-trimethyltransferase ATXR3: SDG2.
Glutaminyl-tRNA <=> L-Glutamyl-tRNA(Gln). Glutaminyl-tRNA + L-Glutamate + Orthophosphate + ADP <=> L-Glutamyl-tRNA(Gln) + L-Glutamine + ATP + H2O (R03905, EC 6.3.5.7). Catalysed by aspartyl-tRNA(Asn)/glutamyl-tRNA(Gln) amidotransferase subunit A: 125540188; aspartyl-tRNA(Asn)/glutamyl-tRNA(Gln) amidotransferase subunit B: 125513749, 125537559, 125537561, 125537564; aspartyl-tRNA(Asn)/glutamyl-tRNA(Gln) amidotransferase subunit C: 125510481.
1,4-beta-D-Xylan <=> UDP-D-xylose. UDP-D-xylose + 1,4-beta-D-Xylan <=> UDP + 1,4-beta-D-Xylan (R03928, EC 2.4.2.24). Catalysed by 1,4-beta-D-xylan synthase: 125508155.
3'-CMP <=> Cytidine. 3'-CMP + H2O <=> Cytidine + Orthophosphate (R02370, EC 3.1.3.6). Catalysed by 5'/3'-nucleotidase: 125515883, 125530665, 125544411.
3-Hydroxyisovaleryl-CoA <=> 3-Methylcrotonyl-CoA. 3-Hydroxyisovaleryl-CoA <=> 3-Methylcrotonyl-CoA + H2O (R04137, EC 4.2.1.17). Catalysed by enoyl-CoA hydratase: ECHIA.
Globoside <=> alpha-D-Galactosyl-(1->4)-beta-D-galactosyl-(1->4)-beta-D-glucosyl-(1<->1)-ceramide. alpha-D-Galactosyl-(1->4)-beta-D-galactosyl-(1->4)-beta-D-glucosyl-(1<->1)-ceramide + N-Acetyl-D-galactosamine <=> Globoside + H2O (R04184, EC 3.2.1.52). Catalysed by hexosaminidase: 125518547, 125530177, 125541337, HEXO1, 125544570, 125552487.
alpha-D-Galactosyl-(1->4)-beta-D-galactosyl-(1->4)-beta-D-glucosyl-(1<->1)-ceramide <=> Lactosylceramide. alpha-D-Galactosyl-(1->4)-beta-D-galactosyl-(1->4)-beta-D-glucosyl-(1<->1)-ceramide + H2O <=> D-Galactose + Lactosylceramide (R03618, EC 3.2.1.22). Catalysed by alpha-galactosidase: LOC125506939, LOC125509016, LOC125509031, 125509036, LOC125514041, LOC125529305, LOC125529677.
(2S,3S)-3-Hydroxy-2-methylbutanoyl-CoA <=> 2-Methylbut-2-enoyl-CoA. (2S,3S)-3-Hydroxy-2-methylbutanoyl-CoA <=> 2-Methylbut-2-enoyl-CoA + H2O (R04204, EC 4.2.1.17). Catalysed by enoyl-CoA hydratase: ECHIA.
2-Methylbut-2-enoyl-CoA <=> (S)-2-Methylbutanoyl-CoA. (S)-2-Methylbutanoyl-CoA + Acceptor <=> 2-Methylbut-2-enoyl-CoA + Reduced acceptor (R03172, EC 1.3.8.7). Catalysed by acyl-CoA dehydrogenase: IBR3.
2-Aminoethylphosphonate <=> CMP-2-aminoethylphosphonate. CTP + 2-Aminoethylphosphonate <=> Diphosphate + CMP-2-aminoethylphosphonate (R04247, EC 2.7.7.14). Catalysed by ethanolamine-phosphate cytidylyltransferase: 125508721, 125530347, 125551122.
CMP-2-aminoethylphosphonate <=> Diacylglyceryl-2-aminoethylphosphonate. CMP-2-aminoethylphosphonate + 1,2-Diacyl-sn-glycerol <=> CMP + Diacylglyceryl-2-aminoethylphosphonate (R04920, EC 2.7.8.1). Catalysed by ethanolaminephosphotransferase: 125512870, 125525457.
O-1-Alk-1-enyl-2-acyl-sn-glycero-3-phosphoethanolamine <=> 1-Alkenyl-2-acylglycerol. O-1-Alk-1-enyl-2-acyl-sn-glycero-3-phosphoethanolamine + H2O <=> 1-Alkenyl-2-acylglycerol + Ethanolamine phosphate (R07381, EC 3.1.4.3). Catalysed by phospholipase C: 125511270, 125550207, 125552948.
O-1-Alk-1-enyl-2-acyl-sn-glycero-3-phosphoethanolamine <=> 1-Alkenyl-2-acylglycerol. O-1-Alk-1-enyl-2-acyl-sn-glycero-3-phosphoethanolamine + CMP <=> 1-Alkenyl-2-acylglycerol + CDP-ethanolamine (R07384, EC 2.7.8.1). Catalysed by ethanolaminephosphotransferase: 125512870, 125525457.
O-1-Alk-1-enyl-2-acyl-sn-glycero-3-phosphoethanolamine <=> 2-Acyl-1-(1-alkenyl)-sn-glycero-3-phosphate. O-1-Alk-1-enyl-2-acyl-sn-glycero-3-phosphoethanolamine + H2O <=> 2-Acyl-1-(1-alkenyl)-sn-glycero-3-phosphate + Ethanolamine (R07385, EC 3.1.4.4). Catalysed by phospholipase D1/2: 125506401, 125509238, 125510248, PLDDELTA, PLDP1, 125517129, 125524796, 125524834, 125524988, 125527143, 125527599, 125527614, 125527881, 125531277, 125543207, 125543829, 125551360, 125553091, 125553104, 125553191, 125556123; phospholipase D3/4: LOC125520369.
Phosphatidylinositol-3,4,5-trisphosphate <=> 1-Phosphatidyl-D-myo-inositol 4,5-bisphosphate. Phosphatidylinositol-3,4,5-trisphosphate + H2O <=> 1-Phosphatidyl-D-myo-inositol 4,5-bisphosphate + Orthophosphate (R04513, EC 3.1.3.67). Catalysed by phosphatidylinositol-3,4,5-trisphosphate 3-phosphatase and dual-specificity protein phosphatase PTEN: PEN2.
D-Galactosyl-N-acetyl-D-galactosaminyl-(N-acetylneuraminyl)-D-galactosyl-D-glucosylceramide <=> N-Acetyl-D-galactosaminyl-(N-acetylneuraminyl)-D-galactosyl-D-glucosylceramide. D-Galactosyl-N-acetyl-D-galactosaminyl-(N-acetylneuraminyl)-D-galactosyl-D-glucosylceramide + H2O <=> N-Acetyl-D-galactosaminyl-(N-acetylneuraminyl)-D-galactosyl-D-glucosylceramide + D-Galactose (R04633, EC 3.2.1.23). Catalysed by beta-galactosidase: BGAL17, 125537755.
N-Acetyl-D-galactosaminyl-(N-acetylneuraminyl)-D-galactosyl-D-glucosylceramide <=> GM3. N-Acetyl-D-galactosaminyl-(N-acetylneuraminyl)-D-galactosyl-D-glucosylceramide + H2O <=> GM3 + N-Acetyl-D-galactosamine (R04586, EC 3.2.1.52). Catalysed by hexosaminidase: 125518547, 125530177, 125541337, HEXO1, 125544570, 125552487.
5-Hydroxyindoleacetaldehyde <=> 5-Hydroxyindoleacetate. 5-Hydroxyindoleacetaldehyde + NAD+ + H2O <=> 5-Hydroxyindoleacetate + H+ + NADH (R04903, EC 1.2.1.3). Catalysed by aldehyde dehydrogenase (NAD+): 125508521, 125513904, 125513907, 125514471, 125525423, ALDH22A1, 125539218, 125550836, 125550837; aldehyde dehydrogenase family 7 member A1: ALDH7B4.
5-Hydroxykynurenamine <=> 5-Hydroxykynurenine. 5-Hydroxykynurenamine + CO2 <=> 5-Hydroxykynurenine (R04909, EC 4.1.1.28). Catalysed by aromatic-L-amino-acid/L-tryptophan decarboxylase: 125508366, 125511644, 125513004, 125519537, 125521192, 125521529, 125522835, 125534329, 125534331, 125534332, 125534642, 125541537, 125547056, 125547057, 125547470, 125547601, 125547628, 125548916, 125549528.
L-Selenocysteine <=> L-Selenocystathionine. O-Phosphorylhomoserine + L-Selenocysteine <=> L-Selenocystathionine + Orthophosphate (R04944, EC 2.5.1.48). Catalysed by cystathionine gamma-synthase: 125530992, 125534839, MTO1.
L-Selenocystathionine <=> Selenohomocysteine. L-Selenocystathionine + H2O <=> Selenohomocysteine + Ammonia + Pyruvate (R04941, EC 4.4.1.13). Catalysed by cysteine-S-conjugate beta-lyase: CBL.
Selenohomocysteine <=> L-Selenomethionine. Selenohomocysteine + 5-Methyltetrahydropteroyltri-L-glutamate <=> L-Selenomethionine + Tetrahydropteroyltri-L-glutamate (R09365, EC 2.1.1.14). Catalysed by 5-methyltetrahydropteroyltriglutamate--homocysteine methyltransferase: 125527125, 125530321, 125550199, 125554487.
L-Selenomethionine <=> Methaneselenol. L-Selenomethionine + H2O <=> Methaneselenol + Ammonia + 2-Oxobutanoate (R04770, EC 4.4.1.11). Catalysed by methionine-gamma-lyase: MGL.
L-Selenomethionine <=> Se-Methylselenomethionine. S-Adenosyl-L-methionine + L-Selenomethionine <=> S-Adenosyl-L-homocysteine + Se-Methylselenomethionine (R04772, EC 2.1.1.12). Catalysed by methionine S-methyltransferase: 125531180, MMT (125542316), 125550642.
L-Selenomethionine <=> Selenomethionyl-tRNA(Met). ATP + L-Selenomethionine + tRNA(Met) <=> AMP + Diphosphate + Selenomethionyl-tRNA(Met) (R04773, EC 6.1.1.10). Catalysed by methionyl-tRNA synthetase: 125507992, 125507999, 125519956, OVA1 (125530925), 125552292.
L-Selenocysteine <=> L-Selenocystathionine. O-Succinyl-L-homoserine + L-Selenocysteine <=> L-Selenocystathionine + Succinate (R04946, EC 2.5.1.48). Catalysed by cystathionine gamma-synthase: 125530992, 125534839, MTO1.
GA1 <=> GA2. GA1 + H2O <=> GA2 + D-Galactose (R05112, EC 3.2.1.23). Catalysed by beta-galactosidase: BGAL17, 125537755.
GA2 <=> Lactosylceramide. GA2 + H2O <=> Lactosylceramide + N-Acetyl-D-galactosamine (R03492, EC 3.2.1.52). Catalysed by hexosaminidase: 125518547, 125530177, 125541337, HEXO1, 125544570, 125552487.
Guanosine 3'-phosphate <=> Guanosine. Guanosine 3'-phosphate + H2O <=> Guanosine + Orthophosphate (R02148, EC 3.1.3.6). Catalysed by 5'/3'-nucleotidase: 125515883, 125530665, 125544411.
trans-3-Chloroacrylic acid <=> trans-3-Chloroallyl aldehyde. trans-3-Chloroallyl aldehyde + H2O <=> trans-3-Chloroacrylic acid + 2 H+ (R05237, EC 1.2.1.3). Catalysed by aldehyde dehydrogenase (NAD+): 125508521, 125513904, 125513907, 125514471, 125525423, ALDH22A1, 125539218, 125550836, 125550837.
trans-3-Chloroallyl aldehyde <=> trans-3-Chloro-2-propene-1-ol. trans-3-Chloro-2-propene-1-ol + NAD+ <=> trans-3-Chloroallyl aldehyde + NADH + H+ (R05233, EC 1.1.1.1). Catalysed by alcohol dehydrogenase: 125513669, 125544884; S-(hydroxymethyl)glutathione dehydrogenase / alcohol dehydrogenase: 125515382, 125515405, HOT5, 125541243, 125541244.
cis-3-Chloroacrylic acid <=> cis-3-Chloroallyl aldehyde. cis-3-Chloroallyl aldehyde + H2O <=> cis-3-Chloroacrylic acid + 2 H+ (R05238, EC 1.2.1.3). Catalysed by aldehyde dehydrogenase (NAD+): 125508521, 125513904, 125513907, 125514471, 125525423, ALDH22A1, 125539218, 125550836, 125550837.
cis-3-Chloroallyl aldehyde <=> cis-3-Chloro-2-propene-1-ol. cis-3-Chloro-2-propene-1-ol + NAD+ <=> cis-3-Chloroallyl aldehyde + NADH + H+ (R05234, EC 1.1.1.1). Catalysed by alcohol dehydrogenase: 125513669, 125544884; S-(hydroxymethyl)glutathione dehydrogenase / alcohol dehydrogenase: 125515382, 125515405, HOT5, 125541243, 125541244.
Chloroacetic acid <=> Chloroacetaldehyde. Chloroacetaldehyde + NAD+ + H2O <=> Chloroacetic acid + NADH + H+ (R05286, EC 1.2.1.3). Catalysed by aldehyde dehydrogenase (NAD+): 125508521, 125513904, 125513907, 125514471, 125525423, ALDH22A1, 125539218, 125550836, 125550837.
cis-2-Chloro-4-carboxymethylenebut-2-en-1,4-olide <=> 2-Chloromaleylacetate. cis-2-Chloro-4-carboxymethylenebut-2-en-1,4-olide + H2O <=> 2-Chloromaleylacetate (R05511, EC 3.1.1.45). Catalysed by carboxymethylenebutenolidase: 125519552, 125534763, 125542833, 125552174.
